Reactions with no subsystem in Escherichia coli P0305260 3
Subsystem of AGORA2 Escherichia coli P0305260 3, a genome-scale metabolic model of Escherichia coli P0305260 3, version 2.01. It holds 38 reactions and 12 genes.

- ADP [cytosol] + 4 H+ [periplasm] + phosphate [cytosol] => ATP [cytosol] + H2O [cytosol] + 3 H+ [cytosol]. ATP synthase (four protons for one ATP), periplasmatic, no gene assigned.
- 2 H+ [cytosol] + 0.5 O2 [cytosol] + Ubiquinol-8 [cytosol] => H2O [cytosol] + 2 H+ [periplasm] + Ubiquinone-8 [cytosol]. cytochrome oxidase bd (ubiquinol-8: 2 protons), periplasmatic, no gene assigned.
- Formate [cytosol] + 3 H+ [cytosol] + Ubiquinone-8 [cytosol] => CO2 [cytosol] + 2 H+ [periplasm] + Ubiquinol-8 [cytosol]. formate dehydrogenase (quinone-8: 2 protons), periplasmatic, no gene assigned.
- Reduced FMN + Isethionic acid + O2 => FMN + glycolaldehyde + H2O + H+ + Sulfite in the cytosol. FMNH2-dependent monooxygenase (EC 1.14.14.5), encoded by ECP03052603_RS05270. MetaNetX MNXR82815.
- Reduced FMN + methanesulfonate + O2 => formaldehyde + FMN + H2O + H+ + Sulfite in the cytosol. FMNH2-dependent monooxygenase (methanesulfonate) (EC 1.14.14.34, 1.14.14.5, 1.14.14.), encoded by ECP03052603_RS05270. MetaNetX MNXR82816.
- ethanesulfonate + Reduced FMN + O2 => Acetaldehyde + FMN + H2O + H+ + Sulfite in the cytosol. FMNH2-dependent monooxygenase (ethanesulfonate), encoded by ECP03052603_RS05270. MetaNetX MNXR82817.
- butanesulfonate + Reduced FMN + O2 => Butanal + FMN + H2O + H+ + Sulfite in the cytosol. FMNH2-dependent monooxygenase (butanesulfonate) (EC 1.14.14.5), encoded by ECP03052603_RS05270. MetaNetX MNXR82818.
- Reduced FMN + hexanesulfonate + O2 => FMN + H2O + H+ + hexanal + Sulfite in the cytosol. FMN-dependent monooxygenase (hexanesulfonate), encoded by ECP03052603_RS05270. MetaNetX MNXR94327.
- Reduced FMN + O2 + sulfoacetate => FMN + glyoxylate + H2O + H+ + Sulfite in the cytosol. FMNH2-dependent monooxygenase (sulfoacetate), encoded by ECP03052603_RS05270. MetaNetX MNXR82820.
- Reduced ferredoxin + NADP+ => Oxidized ferredoxin + H+ + NADPH in the cytosol. frdo (EC 1.18.1.2), encoded by ECP03052603_RS21255.
- Reduced ferredoxin => Oxidized ferredoxin + Hydrogen in the cytosol. hydrogen:ferredoxin oxidoreductase (EC 1.12.7.2), no gene assigned.
- Hydrogen [cytosol] + 2 H+ [cytosol] + Ubiquinone-8 [cytosol] => 2 H+ [periplasm] + Ubiquinol-8 [cytosol]. hydrogenase (ubiquinone-8: 2 protons), periplasmatic, no gene assigned.
- Hydrogen [cytosol] + 2 H+ [cytosol] + Menaquinone 8 [cytosol] => 2 H+ [periplasm] + Menaquinol 8 [cytosol]. Hydrogenase (menaquinone8: 2 protons), periplasmatic, no gene assigned.
- 4 H+ [cytosol] + Menaquinol 8 [cytosol] + 0.5 O2 [cytosol] => H2O [cytosol] + 4 H+ [periplasm] + Menaquinone 8 [cytosol]. Cytochrome oxidase, proton pump (Menaquinol), periplasmatic, no gene assigned.
- H+ + Menaquinone 8 + NADH => Menaquinol 8 + NAD+ in the cytosol. NADH dehydrogenase (menaquinone-8 & 0 protons) (EC 1.6.5.3), encoded by ECP03052603_RS06180. MetaNetX MNXR83428.
- 2 H+ [cytosol] + Menaquinol 8 [cytosol] + 0.5 O2 [cytosol] => H2O [cytosol] + 2 H+ [periplasm] + Menaquinone 8 [cytosol]. cytochrome oxidase bd (menaquinol-8: 2 protons), periplasmatic, no gene assigned.
- 0.0079397 10-Formyltetrahydrofolate + 0.0079397 2-Demethylmenaquinone 8 + 0.0079397 5-Methyltetrahydrofolate + 0.0079397 acyl carrier protein + 0.0018061 Peptidoglycan polymer (n subunits) + 0.0079397 Adenosylcobalamin + 0.26756 L-alanine + 0.0079397 S-Adenosyl-L-methionine + 0.1934 L-arginine + 0.14833 L-asparagine + 0.14833 L-aspartate + 41.2914 ATP + 0.0079397 calcium(2+) + 0.0079397 Chloride + 0.0085871 cardiolipin (tetraoctadecanoyl, n-C18:0) + 0.0085871 cardiolipin (14-methyl-hexadecanoyl, anteiso-C17) + 0.0085871 cardiolipin (15-methyl-hexadecanoyl, iso-C17) + 0.0079397 CoA + 0.0079397 Co2+ + 0.025039 core oligosaccharide lipid A + 0.026124 CTP + 0.0079397 Cu2+ + 0.056954 L-cysteine + 0.013222 dATP + 0.013652 dCTP + 0.013652 dGTP + DNA replication + 0.013222 dTTP + 0.0079397 FAD + 0.0079397 Fe2+ + 0.0079397 Fe3+ + 0.261 L-glutamine + 0.261 L-glutamate + 0.40933 Glycine + 0.0079397 Reduced glutathione + 0.042403 GTP + 41.257 H+ + 0.081948 L-histidine + 0.27043 L-isoleucine + 0.0079397 potassium + 0.02504 KDO(2)-lipid IV(A) with laurate + 0.34746 L-leucine + 0.3237 L-lysine + 0.1135 L-methionine + 0.0079397 magnesium + 0.0079397 Mn2+ + 0.0079397 Menaquinone 8 + 0.0079397 NAD+ + 0.0079397 NADP+ + 0.0085871 phosphatidylethanolamine (dioctadecanoyl, n-C18:0) + 0.0085871 Phosphatidylethanolamine (14-methyl-hexadecanoyl, anteiso-C17) + 0.0085871 Phosphatidylethanolamine (15-methyl-hexadecanoyl, iso-C17) + 0.0085871 Phosphatidylglycerol (dioctadecanoyl, n-C18:0) + 0.0085871 Phosphatidylglycerol (14-methyl-hexadecanoyl, anteiso-C17) + 0.0085871 Phosphatidylglycerol (15-methyl-hexadecanoyl, iso-C17) + 0.17619 L-phenylalanine + 0.0079397 Protoheme + 0.16103 L-proline + Protein biosynthesis + 0.0079397 Putrescine + 0.0079397 Pyridoxal 5-phosphate + 0.0079397 Ubiquinone-8 + 0.0079397 Riboflavin + RNA transcription + 0.21675 L-serine + 0.0079397 Siroheme + 0.0079397 sulfate + 0.0079397 Spermidine + 0.0079397 5,6,7,8-Tetrahydrofolate + 0.0079397 Thiamine diphosphate + 0.18684 L-threonine + 0.054496 L-tryptophan + 0.11104 L-tyrosine + 0.0018061 Undecaprenyl diphosphate + 0.028225 UTP + 0.30772 L-valine + 0.0079397 Zinc => 0.0072242 Peptidoglycan polymer (n-1 subunits) + 41.257 ADP + 0.0079397 apoprotein + Produced biomass + 0.0079397 Cobinamide + 0.0079397 5,6-Dimethylbenzimidazole + 45.354 H2O + 41.2491 phosphate + 0.18489 Diphosphate in the cytosol. bio1, no gene assigned.
- Dimethyl sulfoxide + Menaquinol 8 => Dimethyl sulfide + H2O + Menaquinone 8 in the cytosol. Dimethyl sulfoxide reductase (Menaquinol 8) (EC 1.8.5.3), encoded by ECP03052603_RS05070 and ECP03052603_RS05060 and ECP03052603_RS05065. MetaNetX MNXR26703.
- Dimethyl sulfoxide [periplasm] + Menaquinol 8 [cytosol] => Dimethyl sulfide [periplasm] + H2O [periplasm] + Menaquinone 8 [cytosol]. Dimethyl sulfoxide reductase (Menaquinol), periplasmatic, no gene assigned.
- 2 H+ [periplasm] + 3 Menaquinol 8 [cytosol] + Nitrite [periplasm] => 2 H2O [periplasm] + 3 Menaquinone 8 [cytosol] + Ammonium [periplasm]. Ammonia-forming cytochrome c nitrite reductase, periplasmic (Menaquinol), periplasmatic, no gene assigned.
- 2 H+ [cytosol] + Menaquinol 8 [cytosol] + Nitrate [cytosol] => H2O [cytosol] + 2 H+ [periplasm] + Menaquinone 8 [cytosol] + Nitrite [cytosol]. Nitrate reductase (Menaquinol-8), periplasmatic, no gene assigned.
- 5 H+ + 3 NADH + Nitrite => 2 H2O + 3 NAD+ + Ammonium in the cytosol. nitrite Reductase (NADH) (EC 1.7.1.15), encoded by 1116192.3.3587_49.peg. MetaNetX MNXR83471.
- 5 H+ + 3 NADPH + Nitrite => 2 H2O + 3 NADP+ + Ammonium in the cytosol. Nitrite reductase (NADP) (EC 1.7.1.4), encoded by 1116192.3.3587_49.peg. MetaNetX MNXR83472.
- 6 Ferricytochrome c + 2 H2O + Ammonium <=> 6 Ferrocytochrome C + 8 H+ + Nitrite in the cytosol. Cytochrome c nitrite reductase (EC 1.7.2.2), encoded by ECP03052603_RS22090. MetaNetX MNXR93873.
- Menaquinol 8 [cytosol] + Nitrate [periplasm] => H2O [periplasm] + Menaquinone 8 [cytosol] + Nitrite [periplasm]. Respiratory nitrate reductase, periplasmic (Menaquinol), periplasmatic, no gene assigned.
- 2 H+ [periplasm] + Nitrite [periplasm] + 3 Ubiquinol-8 [cytosol] => 2 H2O [periplasm] + Ammonium [periplasm] + 3 Ubiquinone-8 [cytosol]. Ammonia-forming cytochrome c nitrite reductase, periplasmic (Ubiquinol), periplasmatic, no gene assigned.
- H+ + Menaquinol 8 + Trimethylamine N-oxide => H2O + Menaquinone 8 + trimethylamine in the cytosol. Trimethylamine N-oxide reductase (menaquinol 8) (EC 1.6.6.9), encoded by ECP03052603_RS05060 and ECP03052603_RS05070 and ECP03052603_RS05065. MetaNetX MNXR26708.
- H+ [periplasm] + Menaquinol 8 [cytosol] + Trimethylamine N-oxide [periplasm] => H2O [periplasm] + Menaquinone 8 [cytosol] + trimethylamine [periplasm]. Trimethylamine N-oxide reductase menaquinol 8 (extracellular) irreversible, periplasmatic, no gene assigned.
- 2-Demethylmenaquinol 8 [cytosol] + H+ [periplasm] + Trimethylamine N-oxide [periplasm] <=> 2-Demethylmenaquinone 8 [cytosol] + H2O [periplasm] + trimethylamine [periplasm]. Trimethylamine N-oxide reductase demethylmenaquinol 8 (extracellular), periplasmatic, no gene assigned.
- 2-Demethylmenaquinone 8 + Hydrogen => 2-Demethylmenaquinol 8 in the cytosol. Hydrogenase (Demethylmenaquinone-8: 2 protons) (EC 1.12.99.6), encoded by (ECP03052603_RS05465 or ECP03052603_RS16380) and (ECP03052603_RS05470 or ECP03052603_RS16365). MetaNetX MNXR69268.
- 2-Demethylmenaquinol 8 + Dimethyl sulfoxide => 2-Demethylmenaquinone 8 + Dimethyl sulfide + H2O in the cytosol. Dimethyl sulfoxide reductase (Demethylmenaquinol 8) (EC 1.8.5.3), encoded by ECP03052603_RS05065 and ECP03052603_RS05060 and ECP03052603_RS05070. MetaNetX MNXR26772.
- 2-Demethylmenaquinone 8 + H+ + NADH => 2-Demethylmenaquinol 8 + NAD+ in the cytosol. NADH dehydrogenase (demethylmenaquinone-8 & 0 protons) (EC 1.6.5.3), encoded by ECP03052603_RS06180. MetaNetX MNXR26765.
- 2-Demethylmenaquinol 8 [cytosol] + Dimethyl sulfoxide [periplasm] => 2-Demethylmenaquinone 8 [cytosol] + Dimethyl sulfide [periplasm] + H2O [periplasm]. Dimethyl sulfoxide reductase (2-demethylmenaquinone), periplasmatic, no gene assigned.
- 2-Demethylmenaquinol 8 + H+ + Trimethylamine N-oxide => 2-Demethylmenaquinone 8 + H2O + trimethylamine in the cytosol. Trimethylamine N-oxide reductase (demethylmenaquinol 8) (EC 1.6.6.9), encoded by ECP03052603_RS05065 and ECP03052603_RS05070 and ECP03052603_RS05060. MetaNetX MNXR26771.
- H+ + NADH + Ubiquinone-8 => NAD+ + Ubiquinol-8 in the cytosol. NADH dehydrogenase (ubiquinone-8 ) (EC 1.6.5.3), encoded by ECP03052603_RS06180. MetaNetX MNXR83430.
- 4.5 H+ [cytosol] + NADH [cytosol] + Ubiquinone-8 [cytosol] => 3.5 H+ [periplasm] + NAD+ [cytosol] + Ubiquinol-8 [cytosol]. NADH dehydrogenase (ubiquinone-8 & 3.5 protons), periplasmatic, no gene assigned.
- 2 H+ [cytosol] + Nitrate [cytosol] + Ubiquinol-8 [cytosol] => H2O [cytosol] + 2 H+ [periplasm] + Nitrite [cytosol] + Ubiquinone-8 [cytosol]. Nitrate reductase (Ubiquinol-8), periplasmatic, no gene assigned.
- Nitrate [periplasm] + Ubiquinol-8 [cytosol] => H2O [periplasm] + Nitrite [periplasm] + Ubiquinone-8 [cytosol]. Respiratory nitrate reductase, periplasmic (Ubiquinol), periplasmatic, no gene assigned.